A KEGG organism pathway
Organism: Yersinia pestis El Dorado (Prokaryotes > Bacteria > Enterobacteria > Yersinia)
Projected from a reference pathway through KEGG orthologs, so not all of it need apply to this organism.

[Reaction sequence 1 (genes listed for only part of it)]
1) D-Glucose 1-phosphate => dTDP-glucose. dTTP + D-Glucose 1-phosphate <=> Diphosphate + dTDP-glucose (R02328, EC 2.7.7.24). Catalysed by glucose-1-phosphate thymidylyltransferase: rfbA (CH46_1200).
2) dTDP-glucose => dTDP-4-oxo-6-deoxy-D-glucose. dTDP-glucose <=> dTDP-4-oxo-6-deoxy-D-glucose + H2O (R06513, EC 4.2.1.46). Catalysed by dTDP-glucose 4,6-dehydratase: rfbB (CH46_1199).
3) dTDP-4-oxo-6-deoxy-D-glucose => dTDP-4-dehydro-beta-L-rhamnose. Reaction R06514. No gene is listed for this step.
4) dTDP-4-dehydro-beta-L-rhamnose => dTDP-L-rhamnose. Reaction R02777. No gene is listed for this step.

[Further reactions]
  D-Glucose 1-phosphate <=> D-Glucose 6-phosphate (R08639, EC 5.4.2.2). Catalysed by phosphoglucomutase: pgm (CH46_2423).
  1D-myo-Inositol 3-phosphate => myo-Inositol. 1D-myo-Inositol 3-phosphate + H2O <=> myo-Inositol + Orthophosphate (R01187, EC 3.1.3.25). Catalysed by myo-inositol-1(or 4)-monophosphatase: suhB (CH46_2203).
  myo-Inositol => 2,4,6/3,5-Pentahydroxycyclohexanone. myo-Inositol + NAD+ <=> 2,4,6/3,5-Pentahydroxycyclohexanone + NADH + H+ (R01183, EC 1.1.1.18). Catalysed by myo-inositol 2-dehydrogenase / D-chiro-inositol 1-dehydrogenase: CH46_2536, CH46_2537.
  D-Glucose => D-Glucose 6-phosphate. ATP + D-Glucose <=> ADP + D-Glucose 6-phosphate (R00299, EC 2.7.1.2). Catalysed by glucokinase: glk (CH46_2130).

[Compounds on the reference map, across all species]
D-Glucose; D-Glucose 6-phosphate; D-Glucose 1-phosphate; myo-Inositol; Streptomycin; dTDP-4-dehydro-beta-L-rhamnose; 2,4,6/3,5-Pentahydroxycyclohexanone; dTDP-glucose; Streptidine 6-phosphate; Streptomycin 6-phosphate; 1-Amino-1-deoxy-scyllo-inositol; Dihydrostreptomycin 6-phosphate; 1-Amino-1-deoxy-scyllo-inositol 4-phosphate; 1-Guanidino-1-deoxy-scyllo-inositol 4-phosphate; 1D-1-Guanidino-3-amino-1,3-dideoxy-scyllo-inositol; dTDP-L-rhamnose; dTDP-L-dihydrostreptose; 1D-myo-Inositol 3-phosphate; 1-Guanidino-1-deoxy-scyllo-inositol; 1D-1-Guanidino-1-deoxy-3-dehydro-scyllo-inositol; O-(1->4)-alpha-L-Dihydrostreptosyl-streptidine 6-phosphate; NDP-N-methyl-L-glucosamine; N1-Amidinostreptamine 6-phosphate; dTDP-4-oxo-6-deoxy-D-glucose

Name of this pathway: Streptomycin biosynthesis - Yersinia pestis El Dorado
KEGG pathway ypl00521
Class: Metabolism > Biosynthesis of other secondary metabolites

Streptomycin is an aminocyclitol-aminoglycoside antibiotic produced by Streptomyces griseus. Streptomycin consists of aminocyclitol (streptidine), 6-deoxyhexose (streptose), and N-methyl-L-glucosamine moieties, which are formed by independent biosynthetic pathways. All of the moieties are derived from D-glucose. The streptidine moiety is synthesized via myo-inositol, which is then oxidized at C-1 and transaminated to give scyllo-inosamine. After phosphorylation, the compound is transamidinated by arginine. The same procedure is repeated at the C-3 position. The streptose moiety is made from D-glucose via a dTDP-glucose pathway. The exact biosynthetic route for the N-methyl-L-glucosamine moiety is unknown, though the biosynthetic gene cluster have been proposed.

[Related pathways]
  Polyketide sugar unit biosynthesis
